1260.11 (emmamglass/ProbioticsAndWomensHealth): Citrate cycle (TCA cycle)
Organism: Finegoldia magna
3 reactions and 3 genes.
The model file names no subsystems; reactions are grouped by the subsystem or pathway that their identifiers have in BiGG, VMH, KEGG or MetaCyc, so a group may be only a fragment of its pathway.
The model names genes by KEGG entries, such as fma:FMG_1572. These are probably homologs, not this organism's own genes.

reaction | equation | compartment | EC | gene rule | PMID
rxn28116_c: Pyruvic Carboxylase | H2CO3 + ATP + Pyruvate → ADP + Phosphate + Oxaloacetate + H+ | cytosol | 6.4.1.1 | fma:FMG_1572 | -
rxn30643_c: Complex_II | Succinate + Q ⇌ QH2 + Fumarate | cytosol | 1.3.5.1 | pxv:FXF36_03685 | -
rxn33856_c: Fumarate Hydratase | L-Malate ⇌ H2O + Fumarate | cytosol | 4.2.1.2 | fma:FMG_0012 | -

Genes: fma:FMG_1572, pxv:FXF36_03685, fma:FMG_0012